One subsystem of AGORA 1.03 Clostridium methoxybenzovorans SR3, a genome-scale metabolic model of Clostridium methoxybenzovorans SR3: 4 reactions and 6 genes.

- hydrogenphosphate + Sucrose <=> D-Fructose + D-Glucose 1-phosphate in the cytosol. Glucosyltransferase IV, reversible, encoded by g.209093.CDS.1034.
- D-Glycero-D-manno-heptose 1,7-bisphosphate + Water => D-Glycero-D-manno-heptose 1-phosphate + hydrogenphosphate in the cytosol. D-glycero-D-manno-heptose 1,7-bisphosphate phosphatase, encoded by g.209093.CDS.1507.
- CTP + 3-Deoxy-D-manno-2-octulosonate => CMP-3-deoxy-D-manno-octulosonate + Diphosphate in the cytosol. 3-deoxy-manno-octulosonate cytidylyltransferase (EC 2.7.7.38), encoded by g.209093.CDS.602 or g.209093.CDS.3067.
- dTDP-4-dehydro-6-deoxy-L-mannose(2-) + proton + Nicotinamide adenine dinucleotide phosphate - reduced <=> dTDP-L-rhamnose + Nicotinamide adenine dinucleotide phosphate in the cytosol. dTDP-4-dehydrorhamnose reductase, reversible, encoded by (g.209093.CDS.1220 or g.209093.CDS.6256) or (g.209093.CDS.6256 or g.209093.CDS.1220).

Subsystem: Lipopolysaccharide biosynthesis